# Biosynthesis of amino acids - Croceicoccus marinus
KEGG pathway cman01230
Organism: Croceicoccus marinus (Prokaryotes > Bacteria > Alphaproteobacteria > Croceicoccus)
Derived from the reference map by orthology, which does not show that the pathway is active here.
Class: Pathway map

This map presents a modular architecture of the biosynthesis pathways of twenty amino acids, which may be viewed as consisting of the core part and its extensions. The core part is the KEGG module for conversion of three-carbon compounds from glyceraldehyde-3P to pyruvate, together with the pathways around serine and glycine. This KEGG module is the most conserved one in the KEGG MODULE database and is found in almost all the completely sequenced genomes. The extensions are the pathways containing the reaction modules RM001, RM033, RM032, and RM002 for biosynthesis of branched-chain amino acids (left) and basic amino acids (bottom), and the pathways for biosynthesis of histidine and aromatic amino acids (top right). It is interesting to note that the so-called essential amino acids that cannot be synthesized in human and other organisms generally appear in these extensions. Furthermore, the bottom extension of basic amino acids appears to be most divergent containing multiple pathways for lysine biosynthesis and multiple gene sets for arginine biosynthesis.

## Valine/isoleucine biosynthesis, pyruvate => valine / 2-oxobutanoate => isoleucine (module M00019, complete in this genome)
(1) Pyruvate => (S)-2-Acetolactate. (S)-2-Acetolactate + CO2 <=> 2 Pyruvate (R00226, EC 2.2.1.6). Catalysed by acetolactate synthase I/II/III large subunit: A9D14_06070, A9D14_18945; acetolactate synthase I/III small subunit: A9D14_06065.
(2) (S)-2-Acetolactate <=> 3-Hydroxy-3-methyl-2-oxobutanoic acid (R05071, EC 1.1.1.86). Catalysed by ketol-acid reductoisomerase: A9D14_06060.
(3) 3-Hydroxy-3-methyl-2-oxobutanoic acid => (R)-2,3-Dihydroxy-3-methylbutanoate. (R)-2,3-Dihydroxy-3-methylbutanoate + NADP+ <=> 3-Hydroxy-3-methyl-2-oxobutanoic acid + NADPH + H+ (R04440, EC 1.1.1.86). Catalysed by ketol-acid reductoisomerase: A9D14_06060.
* Alternative to steps 2-3: (S)-2-Acetolactate => (R)-2,3-Dihydroxy-3-methylbutanoate. (R)-2,3-Dihydroxy-3-methylbutanoate + NADP+ <=> (S)-2-Acetolactate + NADPH + H+ (R04439, EC 1.1.1.86). Catalysed by ketol-acid reductoisomerase: A9D14_06060.
(4) (R)-2,3-Dihydroxy-3-methylbutanoate => 3-Methyl-2-oxobutanoic acid. (R)-2,3-Dihydroxy-3-methylbutanoate <=> 3-Methyl-2-oxobutanoic acid + H2O (R04441, EC 4.2.1.9). Catalysed by dihydroxy-acid dehydratase: A9D14_02225.
(5) 3-Methyl-2-oxobutanoic acid <=> L-Valine. L-Valine + 2-Oxoglutarate <=> 3-Methyl-2-oxobutanoic acid + L-Glutamate (R01214, EC 2.6.1.42). Catalysed by branched-chain amino acid aminotransferase: A9D14_05665.
(6) New starting compound: 2-Oxobutanoate => (S)-2-Aceto-2-hydroxybutanoate. Pyruvate + 2-Oxobutanoate <=> (S)-2-Aceto-2-hydroxybutanoate + CO2 (R08648, EC 2.2.1.6). Catalysed by acetolactate synthase I/II/III large subunit: A9D14_06070, A9D14_18945; acetolactate synthase I/III small subunit: A9D14_06065.
(7) (S)-2-Aceto-2-hydroxybutanoate <=> (R)-3-Hydroxy-3-methyl-2-oxopentanoate (R05069, EC 1.1.1.86). Catalysed by ketol-acid reductoisomerase: A9D14_06060.
(8) (R)-3-Hydroxy-3-methyl-2-oxopentanoate => (R)-2,3-Dihydroxy-3-methylpentanoate. (R)-2,3-Dihydroxy-3-methylpentanoate + NADP+ <=> (R)-3-Hydroxy-3-methyl-2-oxopentanoate + NADPH + H+ (R05068, EC 1.1.1.86). Catalysed by ketol-acid reductoisomerase: A9D14_06060.
(9) (R)-2,3-Dihydroxy-3-methylpentanoate => (S)-3-Methyl-2-oxopentanoic acid. (R)-2,3-Dihydroxy-3-methylpentanoate <=> (S)-3-Methyl-2-oxopentanoic acid + H2O (R05070, EC 4.2.1.9). Catalysed by dihydroxy-acid dehydratase: A9D14_02225.
(10) (S)-3-Methyl-2-oxopentanoic acid <=> L-Isoleucine. L-Isoleucine + 2-Oxoglutarate <=> (S)-3-Methyl-2-oxopentanoic acid + L-Glutamate (R02199, EC 2.6.1.42). Catalysed by branched-chain amino acid aminotransferase: A9D14_05665.

## Lysine biosynthesis, succinyl-DAP pathway, aspartate => lysine (module M00016, complete in this genome)
(1) L-Aspartate => 4-Phospho-L-aspartate. ATP + L-Aspartate <=> ADP + 4-Phospho-L-aspartate (R00480, EC 2.7.2.4). Catalysed by aspartate kinase: A9D14_00025.
(2) 4-Phospho-L-aspartate => L-Aspartate 4-semialdehyde. L-Aspartate 4-semialdehyde + Orthophosphate + NADP+ <=> 4-Phospho-L-aspartate + NADPH + H+ (R02291, EC 1.2.1.11). Catalysed by aspartate-semialdehyde dehydrogenase: A9D14_10255.
(3) L-Aspartate 4-semialdehyde => (2S,4S)-4-Hydroxy-2,3,4,5-tetrahydrodipicolinate. L-Aspartate 4-semialdehyde + Pyruvate <=> (2S,4S)-4-Hydroxy-2,3,4,5-tetrahydrodipicolinate + H2O (R10147, EC 4.3.3.7). Catalysed by 4-hydroxy-tetrahydrodipicolinate synthase: A9D14_04970.
(4) (2S,4S)-4-Hydroxy-2,3,4,5-tetrahydrodipicolinate => 2,3,4,5-Tetrahydrodipicolinate. 2,3,4,5-Tetrahydrodipicolinate + NAD+ + H2O <=> (2S,4S)-4-Hydroxy-2,3,4,5-tetrahydrodipicolinate + NADH + H+ (R04198, EC 1.17.1.8). Catalysed by 4-hydroxy-tetrahydrodipicolinate reductase: A9D14_12400. Alternatively: 2,3,4,5-Tetrahydrodipicolinate + NADP+ + H2O <=> (2S,4S)-4-Hydroxy-2,3,4,5-tetrahydrodipicolinate + NADPH + H+ (R04199, EC 1.17.1.8). Catalysed by 4-hydroxy-tetrahydrodipicolinate reductase: A9D14_12400.
(5) 2,3,4,5-Tetrahydrodipicolinate => N-Succinyl-2-L-amino-6-oxoheptanedioate. Succinyl-CoA + 2,3,4,5-Tetrahydrodipicolinate + H2O <=> CoA + N-Succinyl-2-L-amino-6-oxoheptanedioate (R04365, EC 2.3.1.117). Catalysed by 2,3,4,5-tetrahydropyridine-2,6-dicarboxylate N-succinyltransferase: A9D14_09255.
(6) N-Succinyl-2-L-amino-6-oxoheptanedioate => N-Succinyl-LL-2,6-diaminoheptanedioate. N-Succinyl-LL-2,6-diaminoheptanedioate + 2-Oxoglutarate <=> N-Succinyl-2-L-amino-6-oxoheptanedioate + L-Glutamate (R04475, EC 2.6.1.17). Catalysed by acetylornithine/N-succinyldiaminopimelate aminotransferase: A9D14_00440.
(7) N-Succinyl-LL-2,6-diaminoheptanedioate => LL-2,6-Diaminoheptanedioate. N-Succinyl-LL-2,6-diaminoheptanedioate + H2O <=> Succinate + LL-2,6-Diaminoheptanedioate (R02734, EC 3.5.1.18). Catalysed by succinyl-diaminopimelate desuccinylase: A9D14_11710.
(8) LL-2,6-Diaminoheptanedioate <=> meso-2,6-Diaminoheptanedioate (R02735, EC 5.1.1.7). Catalysed by diaminopimelate epimerase: A9D14_08025.
(9) meso-2,6-Diaminoheptanedioate => L-Lysine. meso-2,6-Diaminoheptanedioate <=> L-Lysine + CO2 (R00451, EC 4.1.1.20). Catalysed by diaminopimelate decarboxylase: A9D14_09100.

## Histidine biosynthesis, PRPP => histidine (module M00026, complete in this genome)
(1) 5-Phospho-alpha-D-ribose 1-diphosphate => 1-(5-Phospho-D-ribosyl)-ATP. 1-(5-Phospho-D-ribosyl)-ATP + Diphosphate <=> ATP + 5-Phospho-alpha-D-ribose 1-diphosphate (R01071, EC 2.4.2.17). Catalysed by ATP phosphoribosyltransferase: A9D14_01725; ATP phosphoribosyltransferase regulatory subunit: A9D14_07375.
(2) 1-(5-Phospho-D-ribosyl)-ATP => Phosphoribosyl-AMP. 1-(5-Phospho-D-ribosyl)-ATP + H2O <=> Phosphoribosyl-AMP + Diphosphate (R04035, EC 3.6.1.31). Catalysed by phosphoribosyl-ATP pyrophosphohydrolase: A9D14_09200.
(3) Phosphoribosyl-AMP => 5-(5-Phospho-D-ribosylaminoformimino)-1-(5-phosphoribosyl)-imidazole-4-carboxamide. Phosphoribosyl-AMP + H2O <=> 5-(5-Phospho-D-ribosylaminoformimino)-1-(5-phosphoribosyl)-imidazole-4-carboxamide (R04037, EC 3.5.4.19). Catalysed by phosphoribosyl-AMP cyclohydrolase: A9D14_06425.
(4) 5-(5-Phospho-D-ribosylaminoformimino)-1-(5-phosphoribosyl)-imidazole-4-carboxamide <=> N-(5'-Phospho-D-1'-ribulosylformimino)-5-amino-1-(5''-phospho-D-ribosyl)-4-imidazolecarboxamide (R04640, EC 5.3.1.16). Catalysed by phosphoribosylformimino-5-aminoimidazole carboxamide ribotide isomerase: A9D14_09215.
(5) N-(5'-Phospho-D-1'-ribulosylformimino)-5-amino-1-(5''-phospho-D-ribosyl)-4-imidazolecarboxamide => D-erythro-1-(Imidazol-4-yl)glycerol 3-phosphate. N-(5'-Phospho-D-1'-ribulosylformimino)-5-amino-1-(5''-phospho-D-ribosyl)-4-imidazolecarboxamide + L-Glutamine <=> D-erythro-1-(Imidazol-4-yl)glycerol 3-phosphate + 1-(5'-Phosphoribosyl)-5-amino-4-imidazolecarboxamide + L-Glutamate (R04558, EC 4.3.2.10). Catalysed by imidazole glycerol-phosphate synthase subunit HisF: A9D14_09210; imidazole glycerol-phosphate synthase subunit HisH: A9D14_09220.
(6) D-erythro-1-(Imidazol-4-yl)glycerol 3-phosphate => 3-(Imidazol-4-yl)-2-oxopropyl phosphate. D-erythro-1-(Imidazol-4-yl)glycerol 3-phosphate <=> 3-(Imidazol-4-yl)-2-oxopropyl phosphate + H2O (R03457, EC 4.2.1.19). Catalysed by imidazoleglycerol-phosphate dehydratase: A9D14_09230.
(7) 3-(Imidazol-4-yl)-2-oxopropyl phosphate => L-Histidinol phosphate. L-Histidinol phosphate + 2-Oxoglutarate <=> 3-(Imidazol-4-yl)-2-oxopropyl phosphate + L-Glutamate (R03243, EC 2.6.1.9). Catalysed by histidinol-phosphate aminotransferase: A9D14_02025, A9D14_11205.
(8) L-Histidinol phosphate => L-Histidinol. L-Histidinol phosphate + H2O <=> L-Histidinol + Orthophosphate (R03013, EC 3.1.3.15). Catalysed by histidinol-phosphatase: A9D14_00350.
(9) L-Histidinol => L-Histidinal. L-Histidinol + NAD+ <=> L-Histidinal + NADH + H+ (R03012, EC 1.1.1.23). Catalysed by histidinol dehydrogenase: A9D14_01720.
(10) L-Histidinal => L-Histidine. L-Histidinal + H2O + NAD+ <=> L-Histidine + NADH + H+ (R01163, EC 1.1.1.23). Catalysed by histidinol dehydrogenase: A9D14_01720.

## Glycolysis, core module involving three-carbon compounds (module M00002, complete in this genome)
(1) Glycerone phosphate <=> D-Glyceraldehyde 3-phosphate. D-Glyceraldehyde 3-phosphate <=> Glycerone phosphate (R01015, EC 5.3.1.1). Catalysed by triosephosphate isomerase (TIM): A9D14_05455.
(2) D-Glyceraldehyde 3-phosphate <=> 3-Phospho-D-glyceroyl phosphate. D-Glyceraldehyde 3-phosphate + Orthophosphate + NAD+ <=> 3-Phospho-D-glyceroyl phosphate + NADH + H+ (R01061, EC 1.2.1.12, 1.2.1.59). Catalysed by glyceraldehyde 3-phosphate dehydrogenase (phosphorylating): A9D14_05115; glyceraldehyde-3-phosphate dehydrogenase (NAD(P)+) (phosphorylating): A9D14_19235. Alternatively: D-Glyceraldehyde 3-phosphate + Orthophosphate + NADP+ <=> 3-Phospho-D-glyceroyl phosphate + NADPH + H+ (R01063, EC 1.2.1.59). Catalysed by glyceraldehyde-3-phosphate dehydrogenase (NAD(P)+) (phosphorylating): A9D14_19235.
(3) 3-Phospho-D-glyceroyl phosphate <=> 3-Phospho-D-glycerate. ATP + 3-Phospho-D-glycerate <=> ADP + 3-Phospho-D-glyceroyl phosphate (R01512, EC 2.7.2.3). Catalysed by phosphoglycerate kinase: A9D14_05125, A9D14_19165.
(4) 3-Phospho-D-glycerate <=> 2-Phospho-D-glycerate. 2-Phospho-D-glycerate <=> 3-Phospho-D-glycerate (R01518, EC 5.4.2.11). Catalysed by 2,3-bisphosphoglycerate-dependent phosphoglycerate mutase: gpmA (A9D14_13970).
(5) 2-Phospho-D-glycerate <=> Phosphoenolpyruvate. 2-Phospho-D-glycerate <=> Phosphoenolpyruvate + H2O (R00658, EC 4.2.1.11). Catalysed by enolase 1/2/3: A9D14_06235, A9D14_19255.
(6) Phosphoenolpyruvate => Pyruvate. ATP + Pyruvate <=> ADP + Phosphoenolpyruvate (R00200, EC 2.7.1.40). Catalysed by pyruvate kinase: A9D14_00165.

## Tryptophan biosynthesis, chorismate => tryptophan (module M00023, complete in this genome)
(1) Chorismate => Anthranilate. Chorismate + Ammonia <=> Anthranilate + Pyruvate + H2O (R00985, EC 4.1.3.27). Catalysed by anthranilate synthase component I: A9D14_05445; anthranilate synthase component II: A9D14_05440. Alternatively: Chorismate + L-Glutamine <=> Anthranilate + Pyruvate + L-Glutamate (R00986, EC 4.1.3.27). Catalysed by anthranilate synthase component I: A9D14_05445; anthranilate synthase component II: A9D14_05440.
(2) Anthranilate => N-(5-Phospho-D-ribosyl)anthranilate. N-(5-Phospho-D-ribosyl)anthranilate + Diphosphate <=> Anthranilate + 5-Phospho-alpha-D-ribose 1-diphosphate (R01073, EC 2.4.2.18). Catalysed by anthranilate phosphoribosyltransferase: A9D14_05435.
(3) N-(5-Phospho-D-ribosyl)anthranilate <=> 1-(2-Carboxyphenylamino)-1-deoxy-D-ribulose 5-phosphate (R03509, EC 5.3.1.24). Catalysed by phosphoribosylanthranilate isomerase: A9D14_04495.
(4) 1-(2-Carboxyphenylamino)-1-deoxy-D-ribulose 5-phosphate => Indoleglycerol phosphate. 1-(2-Carboxyphenylamino)-1-deoxy-D-ribulose 5-phosphate <=> Indoleglycerol phosphate + CO2 + H2O (R03508, EC 4.1.1.48). Catalysed by indole-3-glycerol phosphate synthase: A9D14_05430.
(5) Indoleglycerol phosphate => L-Tryptophan. L-Serine + Indoleglycerol phosphate <=> L-Tryptophan + D-Glyceraldehyde 3-phosphate + H2O (R02722, EC 4.2.1.20). Catalysed by tryptophan synthase alpha chain: A9D14_04480; tryptophan synthase beta chain: A9D14_04490.

## Threonine biosynthesis, aspartate => homoserine => threonine (module M00018, complete in this genome)
(1) L-Aspartate => 4-Phospho-L-aspartate. Reaction R00480 (A9D14_00025), as in step 1 of module M00016.
(2) 4-Phospho-L-aspartate => L-Aspartate 4-semialdehyde. Reaction R02291 (A9D14_10255), as in step 2 of module M00016.
(3) L-Aspartate 4-semialdehyde => L-Homoserine. L-Homoserine + NAD+ <=> L-Aspartate 4-semialdehyde + NADH + H+ (R01773, EC 1.1.1.3). Catalysed by homoserine dehydrogenase: A9D14_00335. Alternatively: L-Homoserine + NADP+ <=> L-Aspartate 4-semialdehyde + NADPH + H+ (R01775, EC 1.1.1.3). Catalysed by homoserine dehydrogenase: A9D14_00335.
(4) L-Homoserine => O-Phospho-L-homoserine. ATP + L-Homoserine <=> ADP + O-Phospho-L-homoserine (R01771, EC 2.7.1.39). Catalysed by homoserine kinase type II: A9D14_10630.
(5) O-Phospho-L-homoserine => L-Threonine. O-Phospho-L-homoserine + H2O <=> L-Threonine + Orthophosphate (R01466, EC 4.2.3.1). Catalysed by threonine synthase: A9D14_09015.

## Ornithine biosynthesis, glutamate => ornithine (module M00028, complete in this genome)
(1) L-Glutamate => N-Acetyl-L-glutamate. Acetyl-CoA + L-Glutamate <=> CoA + N-Acetyl-L-glutamate (R00259, EC 2.3.1.1). Catalysed by glutamate N-acetyltransferase / amino-acid N-acetyltransferase: A9D14_03045.
(2) N-Acetyl-L-glutamate => N-Acetyl-L-glutamate 5-phosphate. ATP + N-Acetyl-L-glutamate <=> ADP + N-Acetyl-L-glutamate 5-phosphate (R02649, EC 2.7.2.8). Catalysed by acetylglutamate kinase: A9D14_02790.
(3) N-Acetyl-L-glutamate 5-phosphate => N-Acetyl-L-glutamate 5-semialdehyde. N-Acetyl-L-glutamate 5-semialdehyde + Orthophosphate + NADP+ <=> N-Acetyl-L-glutamate 5-phosphate + NADPH + H+ (R03443, EC 1.2.1.38). Catalysed by N-acetyl-gamma-glutamyl-phosphate reductase: A9D14_10525.
(4) N-Acetyl-L-glutamate 5-semialdehyde => N-Acetylornithine. N-Acetylornithine + 2-Oxoglutarate <=> N-Acetyl-L-glutamate 5-semialdehyde + L-Glutamate (R02283, EC 2.6.1.11). Catalysed by acetylornithine/N-succinyldiaminopimelate aminotransferase: A9D14_00440.
(5) N-Acetylornithine => L-Ornithine. N-Acetylornithine + L-Glutamate <=> L-Ornithine + N-Acetyl-L-glutamate (R02282, EC 2.3.1.35). Catalysed by glutamate N-acetyltransferase / amino-acid N-acetyltransferase: A9D14_03045.

## Pentose phosphate pathway, non-oxidative phase, fructose-6P => ribose-5P (module M00007, complete in this genome)
(1) D-Fructose 6-phosphate + D-Glyceraldehyde 3-phosphate <=> D-Erythrose 4-phosphate + D-Xylulose 5-phosphate (R01067, EC 2.2.1.1). Catalysed by transketolase: A9D14_05110.
(2) D-Erythrose 4-phosphate + D-Fructose 6-phosphate <=> Sedoheptulose 7-phosphate + D-Glyceraldehyde 3-phosphate. Sedoheptulose 7-phosphate + D-Glyceraldehyde 3-phosphate <=> D-Erythrose 4-phosphate + D-Fructose 6-phosphate (R08575, EC 2.2.1.2). Catalysed by transaldolase: A9D14_09460.
(3) Sedoheptulose 7-phosphate + D-Glyceraldehyde 3-phosphate <=> D-Ribose 5-phosphate + D-Xylulose 5-phosphate (R01641, EC 2.2.1.1). Catalysed by transketolase: A9D14_05110.
(4) D-Xylulose 5-phosphate <=> D-Ribulose 5-phosphate. D-Ribulose 5-phosphate <=> D-Xylulose 5-phosphate (R01529, EC 5.1.3.1). Catalysed by ribulose-phosphate 3-epimerase: A9D14_12895.
(5) D-Ribulose 5-phosphate <=> D-Ribose 5-phosphate. D-Ribose 5-phosphate <=> D-Ribulose 5-phosphate (R01056, EC 5.3.1.6). Catalysed by ribose 5-phosphate isomerase B: A9D14_06175.

## Serine biosynthesis, glycerate-3P => serine (module M00020, complete in this genome)
(1) 3-Phospho-D-glycerate <=> 3-Phosphonooxypyruvate. 3-Phospho-D-glycerate + NAD+ <=> 3-Phosphonooxypyruvate + NADH + H+ (R01513, EC 1.1.1.95). Catalysed by D-3-phosphoglycerate dehydrogenase / 2-oxoglutarate reductase: A9D14_07380.
(2) 3-Phosphonooxypyruvate <=> O-Phospho-L-serine. O-Phospho-L-serine + 2-Oxoglutarate <=> 3-Phosphonooxypyruvate + L-Glutamate (R04173, EC 2.6.1.52). Catalysed by phosphoserine aminotransferase: A9D14_07385.
(3) O-Phospho-L-serine => L-Serine. O-Phospho-L-serine + H2O <=> L-Serine + Orthophosphate (R00582, EC 3.1.3.3). Catalysed by phosphoserine phosphatase: A9D14_06080.

## Phenylalanine biosynthesis, chorismate => phenylpyruvate => phenylalanine (module M00024, complete in this genome)
(1) Chorismate <=> Prephenate (R01715, EC 5.4.99.5). Catalysed by chorismate mutase: A9D14_03865.
(2) Prephenate => Phenylpyruvate. Prephenate <=> Phenylpyruvate + H2O + CO2 (R01373, EC 4.2.1.51). Catalysed by prephenate dehydratase: A9D14_00035.
(3) Phenylpyruvate => L-Phenylalanine. L-Phenylalanine + 2-Oxoglutarate <=> Phenylpyruvate + L-Glutamate (R00694, EC 2.6.1.1, 2.6.1.57, 2.6.1.9). Catalysed by aspartate aminotransferase: A9D14_12010; histidinol-phosphate aminotransferase: A9D14_02025, A9D14_11205; aromatic-amino-acid transaminase: A9D14_03270.

## Tyrosine biosynthesis, chorismate => arogenate => tyrosine (module M00040, complete in this genome)
(1) Chorismate => Prephenate. Reaction R01715 (A9D14_03865), as in step 1 of module M00024.
(2) Prephenate => L-Arogenate. Oxaloacetate + L-Arogenate <=> L-Aspartate + Prephenate (R01731, EC 2.6.1.57). Catalysed by aromatic-amino-acid transaminase: A9D14_03270.
(3) L-Arogenate => L-Tyrosine. L-Arogenate + NAD+ <=> L-Tyrosine + CO2 + NADH + H+ (R00732, EC 1.3.1.43). Catalysed by cyclohexadieny/prephenate dehydrogenase: A9D14_11210.

## Citrate cycle, first carbon oxidation, oxaloacetate => 2-oxoglutarate (module M00010, complete in this genome)
(1) Oxaloacetate + Acetyl-CoA => Citrate. Citrate + CoA <=> Acetyl-CoA + H2O + Oxaloacetate (R00351, EC 2.3.3.1). Catalysed by citrate synthase: A9D14_05400.
(2) Citrate => Isocitrate. Citrate <=> cis-Aconitate + H2O (R01325, EC 4.2.1.3). Catalysed by aconitate hydratase: A9D14_00070. Then: Isocitrate <=> cis-Aconitate + H2O (R01900, EC 4.2.1.3). Catalysed by aconitate hydratase: A9D14_00070. Alternatively: Citrate <=> Isocitrate (R01324, EC 4.2.1.3). Catalysed by aconitate hydratase: A9D14_00070.
(3) Isocitrate => 2-Oxoglutarate. Isocitrate + NADP+ <=> Oxalosuccinate + NADPH + H+ (R01899, EC 1.1.1.42). Catalysed by isocitrate dehydrogenase: A9D14_04400. Then: Oxalosuccinate <=> 2-Oxoglutarate + CO2 (R00268, EC 1.1.1.42). Catalysed by isocitrate dehydrogenase: A9D14_04400. Alternatively: Isocitrate + NADP+ <=> 2-Oxoglutarate + CO2 + NADPH + H+ (R00267, EC 1.1.1.42). Catalysed by isocitrate dehydrogenase: A9D14_04400.

## Proline biosynthesis, glutamate => proline (module M00015, complete in this genome)
(1) L-Glutamate => L-Glutamyl 5-phosphate. ATP + L-Glutamate <=> ADP + L-Glutamyl 5-phosphate (R00239, EC 2.7.2.11). Catalysed by glutamate 5-kinase: A9D14_08850.
(2) L-Glutamyl 5-phosphate => L-Glutamate 5-semialdehyde. L-Glutamate 5-semialdehyde + Orthophosphate + NADP+ <=> L-Glutamyl 5-phosphate + NADPH + H+ (R03313, EC 1.2.1.41). Catalysed by glutamate-5-semialdehyde dehydrogenase: A9D14_13690.
(3) L-Glutamate 5-semialdehyde => (S)-1-Pyrroline-5-carboxylate. L-Glutamate 5-semialdehyde <=> (S)-1-Pyrroline-5-carboxylate + H2O (R03314). Non-enzymatic.
(4) (S)-1-Pyrroline-5-carboxylate => L-Proline. L-Proline + NADP+ <=> (S)-1-Pyrroline-5-carboxylate + NADPH + H+ (R01251, EC 1.5.1.2). Catalysed by pyrroline-5-carboxylate reductase: A9D14_04680.

## Arginine biosynthesis, ornithine => arginine (module M00844, complete in this genome)
(1) Carbamoyl phosphate + L-Ornithine => L-Citrulline. Carbamoyl phosphate + L-Ornithine <=> Orthophosphate + L-Citrulline (R01398, EC 2.1.3.3). Catalysed by ornithine carbamoyltransferase: A9D14_00445.
(2) L-Citrulline + L-Aspartate => N-(L-Arginino)succinate. ATP + L-Citrulline + L-Aspartate <=> AMP + Diphosphate + N-(L-Arginino)succinate (R01954, EC 6.3.4.5). Catalysed by argininosuccinate synthase: A9D14_04910.
(3) N-(L-Arginino)succinate => L-Arginine + Fumarate. N-(L-Arginino)succinate <=> Fumarate + L-Arginine (R01086, EC 4.3.2.1). Catalysed by argininosuccinate lyase: A9D14_09110.

## Methionine biosynthesis, aspartate => homoserine => methionine (module M00017, partly present)
(1) L-Aspartate => 4-Phospho-L-aspartate. Reaction R00480 (A9D14_00025), as in step 1 of module M00016.
(2) 4-Phospho-L-aspartate => L-Aspartate 4-semialdehyde. Reaction R02291 (A9D14_10255), as in step 2 of module M00016.
(3) L-Aspartate 4-semialdehyde => L-Homoserine. Reaction R01773 (A9D14_00335), as in step 3 of module M00018. Alternatively: Reaction R01775 (A9D14_00335), as in step 3 of module M00018.
(4) L-Homoserine => O-Succinyl-L-homoserine. Succinyl-CoA + L-Homoserine <=> CoA + O-Succinyl-L-homoserine (R01777, EC 2.3.1.46). Catalysed by homoserine O-acetyltransferase/O-succinyltransferase: A9D14_11200.
(5) O-Succinyl-L-homoserine => L-Cystathionine. Reaction R03260. No gene is listed for this step.
(6) From the product of step 3: L-Homoserine => O-Phospho-L-homoserine. Reaction R01771 (A9D14_10630), as in step 4 of module M00018.
(7) O-Phospho-L-homoserine => L-Cystathionine. Reaction R13363. No gene is listed for this step.
(8) L-Cystathionine => L-Homocysteine. L-Cystathionine + H2O <=> L-Homocysteine + Ammonia + Pyruvate (R01286, EC 4.4.1.13). Catalysed by cysteine-S-conjugate beta-lyase: A9D14_08810.
(9) L-Homocysteine => L-Methionine. 5-Methyltetrahydrofolate + L-Homocysteine <=> Tetrahydrofolate + L-Methionine (R00946, EC 2.1.1.13). Catalysed by 5-methyltetrahydrofolate--homocysteine methyltransferase: A9D14_12265, A9D14_12270. Alternatively: 5-Methyltetrahydropteroyltri-L-glutamate + L-Homocysteine <=> Tetrahydropteroyltri-L-glutamate + L-Methionine (R04405, EC 2.1.1.14). Catalysed by 5-methyltetrahydropteroyltriglutamate--homocysteine methyltransferase: A9D14_17195.

## Shikimate pathway, phosphoenolpyruvate + erythrose-4P => chorismate (module M00022, partly present)
(1) Phosphoenolpyruvate + D-Erythrose 4-phosphate => 2-Dehydro-3-deoxy-D-arabino-heptonate 7-phosphate. Phosphoenolpyruvate + D-Erythrose 4-phosphate + H2O <=> 2-Dehydro-3-deoxy-D-arabino-heptonate 7-phosphate + Orthophosphate (R01826, EC 2.5.1.54). Catalysed by 3-deoxy-7-phosphoheptulonate synthase: A9D14_10270.
(2) 2-Dehydro-3-deoxy-D-arabino-heptonate 7-phosphate => 3-Dehydroquinate. 2-Dehydro-3-deoxy-D-arabino-heptonate 7-phosphate <=> 3-Dehydroquinate + Orthophosphate (R03083, EC 4.2.3.4). Catalysed by 3-dehydroquinate synthase: A9D14_09780.
(3) 3-Dehydroquinate => 3-Dehydroshikimate. 3-Dehydroquinate <=> 3-Dehydroshikimate + H2O (R03084, EC 4.2.1.10). Catalysed by 3-dehydroquinate dehydratase II: A9D14_07515.
(4) 3-Dehydroshikimate => Shikimate. Shikimate + NADP+ <=> 3-Dehydroshikimate + NADPH + H+ (R02413, EC 1.1.1.25). Catalysed by shikimate dehydrogenase: A9D14_13640.
(5) Shikimate => Shikimate 3-phosphate. ATP + Shikimate <=> ADP + Shikimate 3-phosphate (R02412, EC 2.7.1.71). Catalysed by shikimate kinase: A9D14_09775.
(6) Shikimate 3-phosphate => 5-O-(1-Carboxyvinyl)-3-phosphoshikimate. Phosphoenolpyruvate + Shikimate 3-phosphate <=> Orthophosphate + 5-O-(1-Carboxyvinyl)-3-phosphoshikimate (R03460, EC 2.5.1.19). Catalysed by 3-phosphoshikimate 1-carboxyvinyltransferase: A9D14_05545.
(7) 5-O-(1-Carboxyvinyl)-3-phosphoshikimate => Chorismate. Reaction R01714. No gene is listed for this step.

## Tyrosine biosynthesis, chorismate => HPP => tyrosine (module M00025, partly present)
(1) Chorismate => Prephenate. Reaction R01715 (A9D14_03865), as in step 1 of module M00024.
(2) Prephenate => 3-(4-Hydroxyphenyl)pyruvate. Prephenate + NAD+ <=> 3-(4-Hydroxyphenyl)pyruvate + CO2 + NADH + H+ (R01728, EC 1.3.1.12). Catalysed by cyclohexadieny/prephenate dehydrogenase: A9D14_11210.
(3) 3-(4-Hydroxyphenyl)pyruvate => L-Tyrosine. L-Tyrosine + 2-Oxoglutarate <=> 3-(4-Hydroxyphenyl)pyruvate + L-Glutamate (R00734, EC 2.6.1.1, 2.6.1.57, 2.6.1.9). Catalysed by aspartate aminotransferase: A9D14_12010; histidinol-phosphate aminotransferase: A9D14_02025, A9D14_11205; aromatic-amino-acid transaminase: A9D14_03270.

## Isoleucine biosynthesis, pyruvate => 2-oxobutanoate (module M00535, partly present)
(1) Pyruvate => (R)-2-Methylmalate. Reaction R07399. No gene is listed for this step.
(2) (R)-2-Methylmalate => 2-Methylmaleate. (R)-2-Methylmalate <=> 2-Methylmaleate + H2O (R03896, EC 4.2.1.35). Catalysed by 3-isopropylmalate/(R)-2-methylmalate dehydratase large subunit: A9D14_01010, A9D14_03850; 3-isopropylmalate/(R)-2-methylmalate dehydratase small subunit: A9D14_03840.
(3) 2-Methylmaleate => D-erythro-3-Methylmalate. 2-Methylmaleate + H2O <=> D-erythro-3-Methylmalate (R03898, EC 4.2.1.35). Catalysed by 3-isopropylmalate/(R)-2-methylmalate dehydratase large subunit: A9D14_01010, A9D14_03850; 3-isopropylmalate/(R)-2-methylmalate dehydratase small subunit: A9D14_03840.
(4) D-erythro-3-Methylmalate => 2-Oxobutanoate. 2-Oxobutanoate + CO2 + NADH + H+ <=> D-erythro-3-Methylmalate + NAD+ (R00994, EC 1.1.1.85). Catalysed by 3-isopropylmalate dehydrogenase: A9D14_01005, A9D14_03980.

## Further reactions
* L-Threonine => 2-Oxobutanoate. L-Threonine <=> 2-Oxobutanoate + Ammonia (R00996, EC 4.3.1.19). Catalysed by threonine dehydratase: A9D14_08000, A9D14_10565.
* L-Methionine => S-Adenosyl-L-methionine. Orthophosphate + Diphosphate + S-Adenosyl-L-methionine <=> ATP + L-Methionine + H2O (R00177, EC 2.5.1.6). Catalysed by S-adenosylmethionine synthetase: A9D14_12070.
* D-Fructose 6-phosphate <=> D-Fructose 1,6-bisphosphate. ATP + D-Fructose 6-phosphate <=> ADP + D-Fructose 1,6-bisphosphate (R00756, EC 2.7.1.11). Catalysed by 6-phosphofructokinase 2: A9D14_19205.
* D-Fructose 1,6-bisphosphate <=> D-Glyceraldehyde 3-phosphate. D-Fructose 1,6-bisphosphate <=> Glycerone phosphate + D-Glyceraldehyde 3-phosphate (R01068, EC 4.1.2.13). Catalysed by fructose-bisphosphate aldolase, class I: A9D14_05130, A9D14_17760.
* L-Arogenate => L-Phenylalanine. L-Arogenate <=> L-Phenylalanine + H2O + CO2 (R00691, EC 4.2.1.51). Catalysed by prephenate dehydratase: A9D14_00035.
* O-Acetyl-L-serine + Hydrogen sulfide => L-Cysteine. O-Acetyl-L-serine + Hydrogen sulfide <=> L-Cysteine + Acetate (R00897, EC 2.5.1.47). Catalysed by cysteine synthase: A9D14_06435, A9D14_10475.
* D-Ribose 5-phosphate => 5-Phospho-alpha-D-ribose 1-diphosphate. ATP + D-Ribose 5-phosphate <=> AMP + 5-Phospho-alpha-D-ribose 1-diphosphate (R01049, EC 2.7.6.1). Catalysed by ribose-phosphate pyrophosphokinase: A9D14_00345, A9D14_17795.
* 3-Methyl-2-oxobutanoic acid => alpha-Isopropylmalate. alpha-Isopropylmalate + CoA <=> Acetyl-CoA + 3-Methyl-2-oxobutanoic acid + H2O (R01213, EC 2.3.3.13). Catalysed by 2-isopropylmalate synthase: A9D14_06050.
* alpha-Isopropylmalate => (2R,3S)-3-Isopropylmalate. (2R,3S)-3-Isopropylmalate <=> alpha-Isopropylmalate (R10170, EC 4.2.1.33). Catalysed by 3-isopropylmalate/(R)-2-methylmalate dehydratase large subunit: A9D14_01010, A9D14_03850; 3-isopropylmalate/(R)-2-methylmalate dehydratase small subunit: A9D14_03840.
* (2R,3S)-3-Isopropylmalate => 4-Methyl-2-oxopentanoate. (2R,3S)-3-Isopropylmalate + NAD+ <=> 4-Methyl-2-oxopentanoate + CO2 + NADH + H+ (R10052, EC 1.1.1.85). Catalysed by 3-isopropylmalate dehydrogenase: A9D14_01005, A9D14_03980.
* L-Aspartate <=> Oxaloacetate. L-Aspartate + 2-Oxoglutarate <=> Oxaloacetate + L-Glutamate (R00355, EC 2.6.1.1). Catalysed by aspartate aminotransferase: A9D14_12010.
* L-Aspartate => L-Asparagine. ATP + L-Aspartate + L-Glutamine + H2O <=> AMP + Diphosphate + L-Asparagine + L-Glutamate (R00578, EC 6.3.5.4). Catalysed by asparagine synthase (glutamine-hydrolysing): A9D14_06000, A9D14_12930.
* L-Glutamate => L-Glutamine. ATP + L-Glutamate + Ammonia <=> ADP + Orthophosphate + L-Glutamine (R00253, EC 6.3.1.2). Catalysed by glutamine synthetase: A9D14_10535.
* L-Glutamine => L-Glutamate. 2 L-Glutamate + NADP+ <=> L-Glutamine + 2-Oxoglutarate + NADPH + H+ (R00114, EC 1.4.1.13). Catalysed by glutamate synthase (NADPH) large chain: A9D14_12190; glutamate synthase (NADPH) small chain: gltD (A9D14_12185).
* L-Threonine <=> Glycine. L-Threonine <=> Glycine + Acetaldehyde (R00751, EC 4.1.2.48). Catalysed by threonine aldolase: A9D14_00170.
* Glycine <=> L-Serine. 5,10-Methylenetetrahydrofolate + Glycine + H2O <=> Tetrahydrofolate + L-Serine (R00945, EC 2.1.2.1). Catalysed by glycine hydroxymethyltransferase: glyA (A9D14_06170).
* L-Serine => Pyruvate. L-Serine <=> Pyruvate + Ammonia (R00220, EC 4.3.1.19). Catalysed by threonine dehydratase: A9D14_08000, A9D14_10565.
* (S)-1-Pyrroline-5-carboxylate => L-Proline. L-Proline + NAD+ <=> (S)-1-Pyrroline-5-carboxylate + NADH + H+ (R01248, EC 1.5.1.2). Catalysed by pyrroline-5-carboxylate reductase: A9D14_04680.
* O-Phospho-L-serine => L-Cysteine. O-Phospho-L-serine + Hydrogen sulfide <=> L-Cysteine + Orthophosphate (R07274, EC 2.5.1.47). Catalysed by cysteine synthase: A9D14_06435, A9D14_10475.
* L-Phenylalanine => L-Tyrosine. Tetrahydrobiopterin + L-Phenylalanine + Oxygen <=> Dihydrobiopterin + L-Tyrosine + H2O (R01795, EC 1.14.16.1). Catalysed by phenylalanine-4-hydroxylase: A9D14_01105.
* L-Histidinol => L-Histidine. L-Histidinol + 2 NAD+ + H2O <=> L-Histidine + 2 NADH + 2 H+ (R01158, EC 1.1.1.23). Catalysed by histidinol dehydrogenase: A9D14_01720.
* L-Leucine <=> 4-Methyl-2-oxopentanoate. L-Leucine + 2-Oxoglutarate <=> 4-Methyl-2-oxopentanoate + L-Glutamate (R01090, EC 2.6.1.42). Catalysed by branched-chain amino acid aminotransferase: A9D14_05665.

## Modules complete in this genome
* Valine/isoleucine biosynthesis, pyruvate => valine / 2-oxobutanoate => isoleucine (M00019)
* Serine biosynthesis, glycerate-3P => serine (M00020)
* Tryptophan biosynthesis, chorismate => tryptophan (M00023)
* Phenylalanine biosynthesis, chorismate => phenylpyruvate => phenylalanine (M00024)
* Histidine biosynthesis, PRPP => histidine (M00026)
* Ornithine biosynthesis, glutamate => ornithine (M00028)
* Tyrosine biosynthesis, chorismate => arogenate => tyrosine (M00040)
* Citrate cycle, first carbon oxidation, oxaloacetate => 2-oxoglutarate (M00010)
* Glycolysis, core module involving three-carbon compounds (M00002)
* PRPP biosynthesis, ribose-5P => PRPP (M00005)
* Pentose phosphate pathway, non-oxidative phase, fructose-6P => ribose-5P (M00007)
* Proline biosynthesis, glutamate => proline (M00015)
* Lysine biosynthesis, succinyl-DAP pathway, aspartate => lysine (M00016)
* Threonine biosynthesis, aspartate => homoserine => threonine (M00018)
* Isoleucine biosynthesis, threonine => 2-oxobutanoate => isoleucine (M00570)
* Leucine biosynthesis, 2-oxoisovalerate => 2-oxoisocaproate (M00432)
* Arginine biosynthesis, ornithine => arginine (M00844)
